One subsystem of Path2Models BMID000000141963, a genome-scale metabolic model of Aciduliprofundum boonei (strain DSM 19572 / T469): 1 reaction and 2 genes.
The model assigns no subsystems; reactions are grouped by the KEGG pathway of their KEGG reaction, so a group may be only a fragment of its pathway. Arrows are two-way because the pipeline did not curate directions.

1. sedoheptulose-7-phosphate:D-glyceraldehyde-3-phosphate glycolaldehydetransferase, EC 2.2.1.-, 2.2.1.1
   sedoheptulose 7-phosphate(2-) + 1-deoxy-1-imino-D-erythrose 4-phosphate ⇌ 3-amino-3-deoxy-D-fructose 6-phosphate + D-ribose 5-phosphate  (intracellular)
   Genes: ABOO_RS03560 [Aboo_0711] or ABOO_RS03565 [Aboo_0712]

Subsystem: Biosynthesis of ansamycins